L-ascorbate utilization (and related gene clusters) in Salmonella enterica subsp. enterica serovar Typhimurium str. LT2
Subsystem of Salmonella typhimurium LT2 SEED model (ModelSEED/ProjectNotebooks), a genome-scale metabolic model of Salmonella enterica subsp. enterica serovar Typhimurium str. LT2. It holds 6 reactions and 7 genes.

- NADP + 3-Dehydro-L-gulonate <-> NADPH + H+ + 2,3-Dioxo-L-gulonate in the cytosol. 3-Dehydro-L-gulonate:NADP+ 2-oxidoreductase (EC 1.1.1.130), encoded by peg.3544.
- NAD + 3-Dehydro-L-gulonate <-> NADH + H+ + 2,3-Dioxo-L-gulonate in the cytosol. 3-Dehydro-L-gulonate:NAD+ 2-oxidoreductase (EC 1.1.1.130), encoded by peg.3544.
- H2O + L-Ascorbate 6-phosphate -> 3-keto-L-gulonate-6-phosphate in the cytosol. L-ascorbate 6-phosphate lactonase (EC 3.1.1.-), encoded by peg.4216.
- H+ + 3-keto-L-gulonate-6-phosphate -> CO2 + L-Xylulose 5-phosphate in the cytosol. 3-dehydro-L-gulonate-6-phosphate carboxy-lyase (EC 4.1.1.85), encoded by peg.4220.
- L-ribulose-5-phosphate <-> L-Xylulose 5-phosphate in the cytosol. L-ribulose-5-phosphate 3-epimerase (EC 5.1.3.22), encoded by peg.4221.
- L-ribulose-5-phosphate <-> D-Xylulose5-phosphate in the cytosol. L-ribulose-5-phosphate 4-epimerase (EC 5.1.3.4), encoded by peg.3553 or peg.4222 or peg.99.